One subsystem of EMBL GEMs Dorea formicigenerans ATCC 27755, a genome-scale metabolic model of Dorea formicigenerans ATCC 27755: 13 reactions and 12 genes.
The model file names no subsystems; reactions are grouped by the subsystem or pathway that their identifiers have in BiGG, VMH, KEGG or MetaCyc, so a group may be only a fragment of its pathway.

1. Adenosylhomocysteinase, EC 3.3.1.1
   S-Adenosyl-L-homocysteine + H2O <-> Adenosine + L-Homocysteine  (cytosol)

2. Methionine synthase, EC 2.1.1.13
   5-Methyltetrahydrofolate + L-Homocysteine -> H+ + L-Methionine + 5,6,7,8-Tetrahydrofolate  (cytosol)
   Genes: NQ560_RS08430 [WP_005330279_1] or NQ560_RS10150 [WP_040015666_1]

3. Methionine adenosyltransferase, EC 2.5.1.6
   ATP + H2O + L-Methionine -> S-Adenosyl-L-methionine + Phosphate + Diphosphate  (cytosol)
   Genes: metK [WP_040015373_1]

4. S-adenosylhomocysteine nucleosidase, EC 3.2.2.9
   S-Adenosyl-L-homocysteine + H2O -> Adenine + S-Ribosyl-L-homocysteine  (cytosol)
   Genes: NQ560_RS14680 [WP_005335039_1]

5. S-ribosylhomocysteine cleavage enzyme, EC 4.4.1.21
   S-Ribosyl-L-homocysteine -> 4,5-dihydroxy-2,3-pentanedione + L-Homocysteine  (cytosol)
   Genes: NQ560_RS06870 [WP_005333049_1]

6. 4,5-dihydroxy-2,3-pentanedione cyclization (spontaneous)
   4,5-dihydroxy-2,3-pentanedione -> (2R,4S)-2-methyl-2,4-dihydroxydihydrofuran-3-one  (cytosol)
   Genes: none (spontaneous)

7. (2R,4S)-2-methyl-2,3,3,4-tetrahydroxytetrahydrofuran synthesis (spontaneous)
   H2O + (2R,4S)-2-methyl-2,4-dihydroxydihydrofuran-3-one -> (2R,4S)-2-methyl-2,3,3,4-tetrahydroxytetrahydrofuran  (cytosol)
   Genes: none (spontaneous)

8. Homoserine O trans acetylase, EC 2.3.1.31
   Acetyl-CoA + L-Homoserine <-> Coenzyme A + O Acetyl L homoserine  (cytosol)
   Genes: metA [WP_005333083_1] or NQ560_RS02830 [WP_040015740_1]

9. O acetylhomoserine  thiol  lyase, EC 2.5.1.49
   Hydrogen sulfide + O Acetyl L homoserine -> Acetate + H+ + L-Homocysteine  (cytosol)
   Genes: NQ560_RS07935 [WP_005332630_1] or NQ560_RS04600 [WP_005335359_1] or NQ560_RS02830 [WP_040015740_1]

10. Homoserine O-succinyltransferase, EC 2.3.1.46
   L-Homoserine + Succinyl-CoA -> Coenzyme A + O-Succinyl-L-homoserine  (cytosol)
   Genes: metA [WP_005333083_1]

11. O-succinylhomoserine lyase (L-cysteine), EC 2.5.1.48
   L-Cysteine + O-Succinyl-L-homoserine -> L-Cystathionine + H+ + Succinate  (cytosol)
   Genes: NQ560_RS02830 [WP_040015740_1]

12. Cystathionine b-lyase, EC 4.4.1.8
   L-Cystathionine + H2O -> L-Homocysteine + Ammonium + Pyruvate  (cytosol)
   Genes: NQ560_RS07145 [WP_005332939_1] or NQ560_RS13190 [WP_005333323_1] or NQ560_RS11205 [WP_005334384_1]

13. O-succinylhomoserine lyase (H2S), EC 2.5.1.48
   Hydrogen sulfide + O-Succinyl-L-homoserine -> H+ + L-Homocysteine + Succinate  (cytosol)
   Genes: NQ560_RS02830 [WP_040015740_1]

Genes: NQ560_RS14680, NQ560_RS07935, NQ560_RS04600, NQ560_RS02830, NQ560_RS07145, NQ560_RS13190, NQ560_RS11205, metA, metK, NQ560_RS08430, NQ560_RS10150, NQ560_RS06870

Subsystem: Methionine Metabolism